Achromobacter xylosoxidans PCF1_G1387 (cristalzucsd/Achromobacter_xylosoxidans), a genome-scale metabolic model of Achromobacter xylosoxidans: subsystems with one or two reactions
The model file names no subsystems; reactions are grouped by the subsystem or pathway that their identifiers have in BiGG, VMH, KEGG or MetaCyc, so a group may be only a fragment of its pathway.

Riboflavin metabolism
- H2O + FMN => Phosphate + Riboflavin in the cytoplasm. Acid phosphatase (FMN) (EC 3.1.3.102, 3.1.3.2), encoded by fig|222.276.peg.5606.

Butanoate metabolism
- H2O + CO2 <=> H+ + Bicarbonate in the cytoplasm. HCO3 equilibration reaction (EC 4.2.1.1), encoded by fig|222.276.peg.1342 or fig|222.276.peg.4461.

Nucleotides and nucleic acids
- O2 + 2 H2O + Urate => Hydrogen peroxide + CO2 + Allantoin in the cytoplasm. Uricase (EC 1.7.3.3), encoded by fig|222.276.peg.2582.

Glycine, serine and threonine metabolism
- NAD+ + H2O + Betaine aldehyde => 2 H+ + Glycine betaine + NADH in the cytoplasm. Betaine-aldehyde dehydrogenase (EC 1.2.1.8), encoded by fig|222.276.peg.2033.

Alternate Carbon and Nitrogen source, Amines and Polyamines Metabolism
- NADP+ + H2O + Betaine aldehyde => 2 H+ + Glycine betaine + NADPH in the cytoplasm. Betaine-aldehyde dehydrogenase (EC 1.2.1.8), encoded by fig|222.276.peg.2033.

Sulfite metabolism
- Hydrogen cyanide + Thiosulfate => Thiocyanate + H+ + Sulfite in the cytoplasm. Cyanide sulfurtransferase (EC 2.8.1.1), encoded by fig|222.276.peg.2412 or fig|222.276.peg.1287.

ROS Detoxification
- 2 H+ + 2 Superoxide anion => O2 + Hydrogen peroxide in the cytoplasm. Superoxide dismutase (EC 1.15.1.1), encoded by fig|222.276.peg.646 or fig|222.276.peg.646 or fig|222.276.peg.196 or fig|222.276.peg.4692.
- 2 Hydrogen peroxide => O2 + 2 H2O in the cytoplasm. Catalase (EC 1.11.1.21, 1.11.1.6), encoded by fig|222.276.peg.1170 or fig|222.276.peg.5450 or fig|222.276.peg.5449 or fig|222.276.peg.4008 or fig|222.276.peg.4008.

Other Amino Acid Metabolism
- NAD+ + Choline => H+ + Betaine aldehyde + NADH in the cytoplasm. Choline dehydrogenase (EC 1.1.1.1), encoded by fig|222.276.peg.1742 or fig|222.276.peg.1003 or fig|222.276.peg.5233 or fig|222.276.peg.4049.

Alternate Carbon
- S-Adenosyl-L-methionine + Trans-Aconitate => S-Adenosyl-L-homocysteine + E-3-carboxy-2-pentenedioate 6-methyl ester in the cytoplasm. Trans-aconitate methyltransferase (EC 2.1.1.144), encoded by fig|222.276.peg.4943.
- Trans-Aconitate <=> Cis-Aconitate in the cytoplasm. Aconitate isomerase (spontaneous) (EC 5.3.3.7), spontaneous (no gene).

Biomass and maintenance functions
- ATP + H2O => H+ + ADP + Phosphate in the cytoplasm. ATP maintenance requirement (EC 3.6.1.5, 3.6.3.34, 3.6.3.20, 3.6.3.53, 3.6.3.8, 3.6.3.32, 3.6.4.12, 3.6.3.48, 3.6.3.40, 3.6.3.9, 3.6.3.23, 3.6.3.22, 3.6.3.54, 3.6.3.1, 3.6.1.8, 3.6.3.29, 3.6.3.17, 3.6.3.50, 3.6.3.39, 3.6.3.19, 3.6.3.4, 3.6.3.35, 3.6.3.16, 3.6.4.4, 3.6.3.37, 3.6.4.8, 3.6.3.31, 3.6.3.6, 3.6.4.5, 3.6.3.52, 3.6.3.2, 3.6.3.14, 3.6.3.51, 3.6.3.25, 3.6.3.38, 3.6.3.33, 3.6.3.43, 3.6.4.10, 3.6.4.13, 3.6.3.3, 3.6.3.10, 3.6.3.24, 3.6.3.44, 3.6.3.15, 3.6.3.5, 3.6.1.3, 3.6.1.15, 3.6.4.2, 3.6.4.3, 3.6.3.42, 3.6.3.11, 3.6.3.28, 3.6.3.30, 3.6.4.1, 3.6.4.11, 3.6.3.47, 3.6.4.6, 3.6.3.36, 3.6.3.21, 3.6.3.12, 3.6.3.18, 3.6.3.26, 3.6.3.27, 3.6.3.7, 3.6.4.9, 3.6.4.7, 3.6.3.46, 3.6.3.41, 3.6.3.49), no gene assigned.
- ATP + H2O => H+ + ADP + Phosphate in the cytoplasm. Nucleoside-triphosphatase (ATP) (EC 3.6.1.5, 3.6.3.34, 3.6.3.20, 3.6.3.53, 3.6.3.8, 3.6.3.32, 3.6.4.12, 3.6.3.48, 3.6.3.40, 3.6.3.9, 3.6.3.23, 3.6.3.22, 3.6.3.54, 3.6.3.1, 3.6.1.8, 3.6.3.29, 3.6.3.17, 3.6.3.50, 3.6.3.39, 3.6.3.19, 3.6.3.4, 3.6.3.35, 3.6.3.16, 3.6.4.4, 3.6.3.37, 3.6.4.8, 3.6.3.31, 3.6.3.6, 3.6.4.5, 3.6.3.52, 3.6.3.2, 3.6.3.14, 3.6.3.51, 3.6.3.25, 3.6.3.38, 3.6.3.33, 3.6.3.43, 3.6.4.10, 3.6.4.13, 3.6.3.3, 3.6.3.10, 3.6.3.24, 3.6.3.44, 3.6.3.15, 3.6.3.5, 3.6.1.3, 3.6.1.15, 3.6.4.2, 3.6.4.3, 3.6.3.42, 3.6.3.11, 3.6.3.28, 3.6.3.30, 3.6.4.1, 3.6.4.11, 3.6.3.47, 3.6.4.6, 3.6.3.36, 3.6.3.21, 3.6.3.12, 3.6.3.18, 3.6.3.26, 3.6.3.27, 3.6.3.7, 3.6.4.9, 3.6.4.7, 3.6.3.46, 3.6.3.41, 3.6.3.49), encoded by fig|222.276.peg.2480 or fig|222.276.peg.2910.

Selenoamino acid metabolism
- ATP + H2O + Selenide => Phosphate + AMP + Selenophosphate in the cytoplasm. Selenophosphate synthase (EC 2.7.9.3), encoded by fig|222.276.peg.3628.

Cofactor and Prosthetic Group Metabolism
- Hydrogen peroxide + Reduced thioredoxin => Oxidized thioredoxin + 2 H2O in the cytoplasm. Hydrogen peroxide reductase (thioredoxin) (EC 1.11.1.15, 1.11.1.16), encoded by (fig|222.276.peg.2732 and fig|222.276.peg.2731) or fig|222.276.peg.2333 or fig|222.276.peg.1420 or fig|222.276.peg.880 or fig|222.276.peg.225 or fig|222.276.peg.864.

Iron uptake and metabolism
- 2 Flavodoxin semi oxidized + NADPH => 2 Flavodoxin reduced + H+ + NADP+ in the cytoplasm. Flavodoxin reductase (NADPH), encoded by fig|222.276.peg.2698.

Benzoate degradation
- 3-Oxoadipyl-CoA + CoA => Acetyl-CoA + Succinyl-CoA in the cytoplasm. 3-oxoadipyl-CoA thiolase (EC 2.3.1.16, 2.3.1.174), encoded by fig|222.276.peg.3879 or fig|222.276.peg.1665 or fig|222.276.peg.634 or fig|222.276.peg.327 or fig|222.276.peg.29 or fig|222.276.peg.22 or fig|222.276.peg.5640 or fig|222.276.peg.5636 or fig|222.276.peg.5374 or fig|222.276.peg.199.

Glutathione metabolism
- 2 Reduced glutathione + Hydrogen peroxide => 2 H2O + Oxidized glutathione in the cytoplasm. Glutathione peridoxase (EC 1.11.1.9), encoded by fig|222.276.peg.1420.

Terpenoid backbone biosynthesis
- Hydroxymethylglutaryl CoA => Acetyl-CoA + Acetoacetate in the cytoplasm. Hydroxymethylglutaryl-CoA lyase (EC 4.1.3.4), encoded by fig|222.276.peg.4359.